Core_model_1_0_0_alpha (Subasree514/Flux_Simulations): L-tyrosine degradation I
Organism: an organism or community that the file does not name
5 reactions.

- 2-KETOGLUTARATE + L-Tyrosine ⇌ P-HYDROXY-PHENYLPYRUVATE + L-Glutamate in the cytoplasm. TYROSINE-AMINOTRANSFERASE-RXN:Tyrosine aminotransferase (EC 2.6.1.5), no gene assigned.
- P-HYDROXY-PHENYLPYRUVATE + OXYGEN-MOLECULE → CARBON-DIOXIDE + Homogentisate in the cytoplasm. 4-HYDROXYPHENYLPYRUVATE-DIOXYGENASE-RXN:NIL (EC 1.13.11.27), no gene assigned.
- OXYGEN-MOLECULE + Homogentisate → 4-MALEYL-ACETOACETATE + H+ in the cytoplasm. HOMOGENTISATE-12-DIOXYGENASE-RXN:Homogentisate 1,2-dioxygenase (EC 1.13.11.5), no gene assigned.
- 4-MALEYL-ACETOACETATE → 4-FUMARYL-ACETOACETATE in the cytoplasm. MALEYLACETOACETATE-ISOMERASE-RXN:Maleylacetoacetate isomerase (EC 5.2.1.2), no gene assigned.
- 4-FUMARYL-ACETOACETATE + H2O → H+ + ACETOACETATE + Fumarate in the cytoplasm. FUMARYLACETOACETASE-RXN:Fumarylacetoacetase (EC 3.7.1.2), no gene assigned.